KBase model GCF_000020525.1: genome-scale metabolic model of Chloroherpeton thalassium ATCC 35110

The model has 1002 reactions, 959 metabolites and 587 genes. Metabolites by compartment: cytosol 898, extracellular space 61.
The model file names no subsystems; reactions are grouped by the subsystem or pathway that their identifiers have in BiGG, VMH, KEGG or MetaCyc, so a group may be only a fragment of its pathway.

Subsystems (reactions, genes):
- Reactions with no subsystem: 218, 153
- Glycerophospholipid metabolism: 95, 13
- Exchange and demand reactions: 63, 0
- Purine metabolism: 45, 32
- Porphyrin and chlorophyll metabolism: 41, 37
- Transport: 41, 25
- Fatty acid biosynthesis: 36, 11
- Pyrimidine metabolism: 32, 27
- Phenylalanine, tyrosine and tryptophan biosynthesis: 18, 16
- Lipopolysaccharide biosynthesis: 18, 12
- Glycine, serine and threonine metabolism: 17, 18
- Folate biosynthesis: 16, 12
- Glycolysis / Gluconeogenesis: 16, 19
- Transport, Inner Membrane: 15, 7
- Ubiquinone and other terpenoid-quinone biosynthesis: 15, 8
- Valine, leucine and isoleucine degradation: 14, 5
- Arginine and proline metabolism: 14, 10
- Terpenoid backbone biosynthesis: 14, 8
- Cysteine and methionine metabolism: 13, 12
- Citrate cycle (TCA cycle): 13, 10
- Alanine, aspartate and glutamate metabolism: 13, 17
- Pantothenate and CoA biosynthesis: 11, 8
- Histidine metabolism: 10, 9
- Nicotinate and nicotinamide metabolism: 10, 9
- Amino sugar and nucleotide sugar metabolism: 10, 10
- Lipopolysaccharide Biosynthesis / Recycling: 10, 0
- Oxidative Phosphorylation: 9, 15
- Riboflavin metabolism: 9, 6
- Valine, leucine and isoleucine biosynthesis: 8, 7
- Lysine biosynthesis: 8, 5
- Pentose phosphate pathway: 8, 11
- Vitamin B6 metabolism: 7, 5
- Thiamine metabolism: 7, 6
- Streptomycin biosynthesis: 6, 10
- One carbon pool by folate: 6, 3
- Inorganic Ion Transport and Metabolism: 6, 8
- Propanoate metabolism: 6, 7
- Peptidoglycan biosynthesis: 5, 3
- Fructose and mannose metabolism: 5, 5
- Cofactor and Prosthetic Group Biosynthesis: 5, 5
- Pyruvate metabolism: 5, 5
- Methane metabolism: 4, 6
- Phenylalanine metabolism: 4, 4
- D-Glutamine and D-glutamate metabolism: 3, 3
- Benzoate degradation: 2, 2
- Taurine and hypotaurine metabolism: 2, 2
- Inositol phosphate metabolism: 2, 1
- Carbon fixation in photosynthetic organisms: 2, 5
- Aminobenzoate degradation: 2, 4
- Galactose metabolism: 2, 4
- superpathway of chorismate metabolism: 2, 1
- Nitrogen metabolism: 2, 8
- Citric Acid Cycle: 2, 6
- Lipid A-core biosynthesis (E. coli K-12): 2, 3
- Butanoate metabolism: 2, 3
- Glutathione metabolism: 2, 3
- adenosylcobalamin biosynthesis II (aerobic): 2, 1
- D-Alanine metabolism: 2, 1
- aerobic respiration I (cytochrome c): 2, 7
- beta-Alanine metabolism: 2, 2
- long-chain fatty acid activation: 2, 2
- Fatty acid synthesis: 2, 0
- Biosynthesis of siderophore group nonribosomal peptides: 1, 1
- Alternate Carbon Metabolism: 1, 1
- superpathway of (Kdo)2-lipid A biosynthesis: 1, 1
- Cysteine Metabolism: 1, 2
- Transport, Vacuolar: 1, 0
- Purine and Pyrimidine Biosynthesis: 1, 2
- superpathway of phospholipid biosynthesis I (bacteria): 1, 3
- Lipoic acid metabolism: 1, 3
- superoxide radicals degradation: 1, 1
- Lysine degradation: 1, 0
- Oxidoreduction of electron transfer metabolites: 1, 23
- Starch and sucrose metabolism: 1, 1
- rubber biosynthesis: 1, 1
- ATP biosynthesis: 1, 6
- acetoin degradation: 1, 1
- Glyoxylate and dicarboxylate metabolism: 1, 1
- enterobacterial common antigen biosynthesis: 1, 1
- Central Metabolism: 1, 2
- Carbon fixation pathways in prokaryotes: 1, 6
- superpathway of cytosolic glycolysis (plants), pyruvate dehydrogenase and TCA cycle: 1, 1
- Channel-type facilitator: 1, 1
- Styrene degradation: 1, 1
- Nucleotide Metabolism: 1, 1
- superpathway of histidine, purine, and pyrimidine biosynthesis: 1, 2
- Tryptophan metabolism: 1, 1
- sedoheptulose bisphosphate bypass: 1, 2
- Fatty acid activation: 1, 2
- trehalose biosynthesis I: 1, 0
- Teichoic acid biosynthesis: 1, 0
- L-lysine biosynthesis I: 1, 0
- Transport, extracellular: 1, 0
- Fatty Acid Metabolism: 1, 0
- Valine, leucine, and isoleucine metabolism: 1, 0
- Lipids: 1, 0
- Threonine and Lysine Metabolism: 1, 0
- Glycerolipid metabolism: 1, 0
- trehalose degradation III: 1, 0

Biomass reaction GramNegativeBiomass auto biomass: 35.5403 H2O + 40.1102 ATP + 0.00309647 NAD + 0.00309647 NADP + 0.00309647 CoA + 0.00309647 FAD + 0.00309647 Pyridoxal phosphate + 0.00309647 S-Adenosyl-L-methionine + 0.219088 L-Glutamate + 0.00309647 Heme + 0.00309647 Mn2+ + 0.50987 Glycine + 0.00309647 Zn2+ + 0.427934 L-Alanine + 0.135407 GTP + 0.285438 L-Lysine + 0.200831 L-Aspartate + 0.00309647 GSH + 0.00309647 Sulfate + 0.246697 L-Arginine + 0.0841036 CTP + 0.219088 L-Glutamine + 0.179456 L-Serine + 0.00309647 TPP + 0.00309647 Cu2+ + 0.127801 L-Methionine + 0.0908319 UTP + 0.00309647 Ca2+ + 0.0472019 L-Tryptophan + 0.154519 L-Phenylalanine + 0.120677 L-Tyrosine + 0.0761465 L-Cysteine + 0.00309647 Tetrahydrofolate + 0.00309647 Cl- + 0.375389 L-Leucine + 0.0176236 dATP + 0.00309647 Putrescine + 0.0792636 L-Histidine + 0.184355 L-Proline + 0.200831 L-Asparagine + 0.00309647 Co2+ + 0.352233 L-Valine + 0.211073 L-Threonine + 0.00309647 Calomide + 0.00309647 10-Formyltetrahydrofolate + 0.00309647 K+ + 0.00309647 Riboflavin + 0.0144193 dGTP + 0.00309647 Mg + 0.00309647 Spermidine + 0.241799 L-Isoleucine + 0.00309647 5-Methyltetrahydrofolate + 0.0144193 dCTP + 0.0176236 TTP + 0.00309647 Siroheme + 0.0250106 Bactoprenyl diphosphate + 0.00309647 Fe2+ + 0.00309647 fe3 + 0.00309647 ACP + 0.00309647 2-Demethylmenaquinone 8 + 0.0250106 core oligosaccharide lipid A + 0.00309647 Menaquinone 8 + 0.010648 phosphatidylethanolamine dioctadecanoyl + 0.010648 Phosphatidylglycerol dioctadecanoyl + 0.00309647 Ubiquinone-8 + 0.0250106 Peptidoglycan polymer (n subunits) + 0.010648 Diisoheptadecanoylphosphatidylethanolamine + 0.010648 Dianteisoheptadecanoylphosphatidylethanolamine + 0.010648 Diisoheptadecanoylphosphatidylglycerol + 0.010648 Dianteisoheptadecanoylphosphatidylglycerol + 0.010648 Stearoylcardiolipin (B. subtilis) + 0.010648 Isoheptadecanoylcardiolipin (B. subtilis) + 0.010648 Anteisoheptadecanoylcardiolipin (B. subtilis) + Protein biosynthesis + DNA replication + RNA transcription => 40 ADP + 39.9969 Phosphate + 0.484604 PPi + 40 H+ + 0.00309647 Dimethylbenzimidazole + 0.00309647 Cobinamide + Biomass + 0.00309647 apo-ACP + 0.0250106 Peptidoglycan polymer (n-1 subunits)